KBase model GCF_001620305.1: Histidine metabolism
Organism: Rhodococcoides fascians D188
12 reactions and 20 genes.
The model file names no subsystems; reactions are grouped by the subsystem or pathway that their identifiers have in BiGG, VMH, KEGG or MetaCyc, so a group may be only a fragment of its pathway.

1. 5-Amino-2-oxopentanoate:2-oxoglutarate aminotransferase (rxn02320_c0), EC 2.6.1.9
   2-Oxoglutarate + L-histidinol-phosphate <=> L-Glutamate + imidazole acetol-phosphate  (cytosol)
   Genes: A3L23_RS10330 and A3L23_RS19765
   KEGG R03243

2. N-Formyl-L-glutamate amidohydrolase (rxn00375_c0), EC 3.5.1.68
   H2O + N-Formyl-L-glutamate <=> L-Glutamate + Formate  (cytosol)
   Genes: A3L23_RS03315
   KEGG R00525

3. 1-(5-phospho-D-ribosyl)-ATP:diphosphate phospho-alpha-D-ribosyl-transferase (rxn00789_c0), EC 2.4.2.17
   ATP + PRPP => PPi + H+ + Phosphoribosyl-ATP  (cytosol)
   Genes: A3L23_RS21060
   KEGG R01071

4. Phosphoribosyl-ATP pyrophosphohydrolase (rxn02834_c0), EC 3.6.1.31
   H2O + Phosphoribosyl-ATP => PPi + 2 H+ + Phosphoribosyl-AMP  (cytosol)
   Genes: A3L23_RS21065 and A3L23_RS19805
   KEGG R04035

5. 1-(5-phospho-D-ribosyl)-AMP 1,6-hydrolase (rxn02835_c0), EC 3.5.4.19
   H2O + Phosphoribosyl-AMP <=> phosphoribosylformiminoaicar-phosphate  (cytosol)
   Genes: A3L23_RS21065 and A3L23_RS19805
   KEGG R04037

6. N-(5'-Phospho-D-ribosylformimino)-5-amino-1- (5''-phospho-D-ribosyl)-4-imidazolecarboxamide ketol-isomerase (rxn03175_c0), EC 5.3.1.16
   H+ + phosphoribosylformiminoaicar-phosphate <=> phosphoribulosylformimino-AICAR-phosphate  (cytosol)
   Genes: A3L23_RS19790
   KEGG R04640

7. Imidazole-glycerol-3-phosphate synthase (rxn03135_c0), EC 2.4.2.-, 4.1.3.-, 4.3.2.10
   L-Glutamine + phosphoribulosylformimino-AICAR-phosphate => L-Glutamate + 2 H+ + D-erythro-imidazol-glycerol-phosphate + AICAR  (cytosol)
   Genes: A3L23_RS19780 and A3L23_RS19800
   KEGG R04558

8. D-erythro-1-(Imidazol-4-yl)glycerol 3-phosphate hydro-lyase (rxn02473_c0), EC 4.2.1.19
   D-erythro-imidazol-glycerol-phosphate => H2O + imidazole acetol-phosphate  (cytosol)
   Genes: A3L23_RS19770
   KEGG R03457

9. L-Histidinol-phosphate phosphohydrolase (rxn02160_c0), EC 3.1.3.15
   H2O + L-histidinol-phosphate => Phosphate + L-Histidinol  (cytosol)
   Genes: A3L23_RS23780 and A3L23_RS19795
   KEGG R03013

10. L-Histidinol:NAD+ oxidoreductase (rxn02159_c0), EC 1.1.1.23
   NAD + L-Histidinol <=> NADH + H+ + L-Histidinal  (cytosol)
   Genes: A3L23_RS19760
   KEGG R03012

11. L-Histidinal:NAD+ oxidoreductase (rxn00863_c0), EC 1.1.1.23
   H2O + NAD + L-Histidinal => NADH + 2 H+ + L-Histidine  (cytosol)
   Genes: A3L23_RS19760
   KEGG R01163

12. Imidazole acetaldehyde:NAD+ oxidoreductase (rxn02853_c0), EC 1.2.1.3
   H2O + NAD + Imidazole acetaldehyde => NADH + 2 H+ + 4-Imidazoleacetate  (cytosol)
   Genes: A3L23_RS06675 and A3L23_RS04985 and A3L23_RS11545 and A3L23_RS05150 and A3L23_RS01440 and A3L23_RS09625 and A3L23_RS04675
   KEGG R04065

Genes: A3L23_RS10330, A3L23_RS19765, A3L23_RS21060, A3L23_RS23780, A3L23_RS19795, A3L23_RS19760, A3L23_RS03315, A3L23_RS21065, A3L23_RS19805, A3L23_RS19790, A3L23_RS19780, A3L23_RS19800, A3L23_RS06675, A3L23_RS04985, A3L23_RS11545, A3L23_RS05150, A3L23_RS01440, A3L23_RS09625, A3L23_RS04675, A3L23_RS19770